AGORA2 Klebsiella pneumoniae VAKPC297: Drug metabolism
Organism: Klebsiella pneumoniae VAKPC297
13 reactions and 4 genes.
Reactions are grouped by the subsystem they have in other AGORA2 strains.

1. 5-aminosalicylic acid acetylation
   5-Aminosalicylic Acid (Mesalamine) + Acetyl-CoA → N-Acetyl-5-Aminosalicylic Acid + CoA  (cytoplasm)
   Genes: 1284831.3.3483_48.peg

2. Glycerone Phosphate Phosphohydrolase (Fostamatinib), periplasmatic
   O2 [periplasm] + R788 (Fostamatinib) [periplasm] → CO2 [periplasm] + H+ [cytoplasm] + phosphate [cytoplasm] + R406 [periplasm]

3. Chloramphenicol Microbiota nitroreduction, periplasmatic
   Chloramphenicol [periplasm] + H+ [cytoplasm] + NADPH [cytoplasm] ⇌ H2O [cytoplasm] + NADP+ [cytoplasm] + Nitrosochloramphenicol [periplasm]

4. Cytochrome Cbb3 oxidase (Ubiquinol), periplasmatic
   4 H+ [cytoplasm] + 0.5 O2 [cytoplasm] + Ubiquinol-8 [cytoplasm] → H2O [cytoplasm] + 4 H+ [periplasm] + Ubiquinone-8 [cytoplasm]

5. Clonazepam Microbiota nitroreduction, periplasmatic
   Clonazepam [periplasm] + 3 H+ [cytoplasm] + 3 NADPH [cytoplasm] ⇌ 7-Aminoclonazepam [periplasm] + 2 H2O [cytoplasm] + 3 NADP+ [cytoplasm]

6. Cytosine Deaminase (5-Fluorocytosine)
   5-Fluorocytosine + H2O + H+ → 5-Fluorouracil + Ammonium  (cytoplasm)
   Genes: 1284831.3.1304.peg or 1284831.3.3877.peg or 1284831.3.4297.peg

7. H+/K+ Gastric/Non-Gastric P-ATPase And ABC ATPase, periplasmatic, EC 3.6.3.10, 3.6.3.12
   ATP [cytoplasm] + H2O [cytoplasm] + potassium [periplasm] → ADP [cytoplasm] + H+ [periplasm] + potassium [cytoplasm] + phosphate [cytoplasm]

8. 5-aminosalicylic acid acetylation
   Acetyl-CoA + Isoniazid ⇌ N-Acetylisoniazid + CoA  (cytoplasm)
   Genes: 1284831.3.3483_48.peg

9. Beta-2-1 fructan degradation, extracellular, periplasmatic
   2 H2O + Kestose (2 fru, 1 glc inulin-type fructo-oligosaccharide) → 2 D-Fructose + D-glucose  (periplasm)

10. Beta-2-1 fructan degradation, extracellular, periplasmatic
   4 H2O + Kestopentaose (4 fru, 1 glc inulin-type fructo-oligosaccharide) → 4 D-Fructose + D-glucose  (periplasm)

11. Beta-2-1 fructan degradation, extracellular, periplasmatic
   3 H2O + Kestotetraose (3 fru, 1 glc inulin-type fructo-oligosaccharide) → 3 D-Fructose + D-glucose  (periplasm)

12. Nitrazepam Microbiota nitroreduction, periplasmatic
   3 H+ [periplasm] + 3 NADPH [cytoplasm] + Nitrazepam, Benzalin, Neozepam [periplasm] ⇌ 7-Amino Nitrozepam [periplasm] + 2 H2O [periplasm] + 3 NADP+ [cytoplasm]

13. NAD(P) transhydrogenase, periplasmatic, EC 1.6.1.1
   2 H+ [periplasm] + NADH [cytoplasm] + NADP+ [cytoplasm] → 2 H+ [cytoplasm] + NAD+ [cytoplasm] + NADPH [cytoplasm]

Genes: 1284831.3.3483_48.peg, 1284831.3.1304.peg, 1284831.3.3877.peg, 1284831.3.4297.peg